One subsystem of AGORA2 Proteus mirabilis WGLW4, a genome-scale metabolic model of Proteus mirabilis WGLW4, version 2.01: 5 reactions and 7 genes.
Reactions are grouped by the subsystem they have in other AGORA2 strains.

1. Propanoate:CoA ligase (AMP-forming) irreversible
   ATP + H+ + Propionate => Propinol adenylate + Diphosphate  (cytoplasm)
   Genes: HMPREF1310_RS01280 or WP_004249862.1

2. Propinol Adenylate:Coa Ligase (AMP-Forming) Ec:6.2.1.17 Ec:6.2.1.1
   Propinol adenylate + CoA <=> AMP + H+ + Propanoyl-CoA  (cytoplasm)
   Genes: WP_004249862.1 or HMPREF1310_RS01280
   MetaNetX MNXR5630

3. ATP:(R)-Glycerate 3-Phosphotransferase Ec:2.7.1.31
   ATP + D-glycerate => 3-Phospho-D-glycerate + ADP + H+  (cytoplasm)
   Genes: HMPREF1310_RS16335 or WP_004252735.1 or HMPREF1310_RS09115 or WP_004243115.1
   MetaNetX MNXR2756

4. Isocitrate:NADP+ Oxidoreductase (Decarboxylating) Ec:1.1.1.42
   Isocitrate + NADP+ <=> oxalatosuccinate(3-) + H+ + NADPH  (cytoplasm)
   Genes: HMPREF1310_RS11480
   KEGG R01899; MetaNetX MNXR105340

5. Oxalosuccinate:NADP+ Oxidoreductase (Decarboxylating) Ec:1.1.1.42
   oxalatosuccinate(3-) + H+ => 2-Oxoglutarate + CO2  (cytoplasm)
   Genes: HMPREF1310_RS11480
   KEGG R00268; MetaNetX MNXR105305

Subsystem: Unassigned